Path2Models BMID000000141749: Amino sugar and nucleotide sugar metabolism
Organism: Chromohalobacter salexigens (strain DSM 3043 / ATCC BAA-138 / NCIMB 13768)
28 reactions and 33 genes.
The model assigns no subsystems; reactions are grouped by the KEGG pathway of their KEGG reaction, so a group may be only a fragment of its pathway. Arrows are two-way because the pipeline did not curate directions.

1. UDP-glucose 4-epimerase (MNXR55998_i), EC 5.1.3.2
   UDP-D-glucose(2-) ⇌ UDP-alpha-D-galactose  (intracellular)
   Genes: galE [Csal_1722] or MetaCyc_GCJW_1991_MONOMER

2. UDP-glucose:alpha-D-galactose-1-phosphate uridylyltransferase (MNXR56013_i), EC 2.7.7.12
   alpha-D-galactose 1-phosphate(2-) + UDP-D-glucose(2-) ⇌ alpha-D-glucose 1-phosphate(2-) + UDP-alpha-D-galactose  (intracellular)

3. alpha-D-Glucose 1-phosphate 1,6-phosphomutase (MNXR34277_i), EC 5.4.2.10, 5.4.2.2, 5.4.2.5, 5.4.2.6, 5.4.2.8
   alpha-D-glucose 6-phosphate(2-) ⇌ alpha-D-glucose 1-phosphate(2-)  (intracellular)
   Genes: CSAL_RS15075 [Csal_2983]

4. UTP:alpha-D-glucose-1-phosphate uridylyltransferase (MNXR37123_i), EC 2.7.7.9
   H(+) + diphosphate(3-) + UDP-D-glucose(2-) ⇌ H(+) + UTP (3-) + alpha-D-glucose 1-phosphate(2-)  (intracellular)
   Genes: galU [Csal_1859] or MetaCyc_GCJW_2128_MONOMER

5. UTP:N-acetyl-alpha-D-glucosamine-1-phosphate uridylyltransferase (MNXR5200_i), EC 2.7.7.23
   H(+) + diphosphate(3-) + UDP-N-acetyl-alpha-D-glucosamine(2-) ⇌ H(+) + UTP (3-) + N-acetyl-alpha-D-glucosamine 1-phosphate(2-)  (intracellular)
   Genes: glmU [Csal_3282]

6. Acetyl-CoA:D-glucosamine-1-phosphate N-acetyltransferase (MNXR2417_i), EC 2.3.1.157
   H(+) + CoA + N-acetyl-alpha-D-glucosamine 1-phosphate(2-) ⇌ acetyl-CoA(4-) + alpha-D-glucosamine 1-phosphate(1-)  (intracellular)
   Genes: glmU [Csal_3282] or MetaCyc_GCJW_3551_MONOMER

7. D-Glucosamine 1-phosphate 1,6-phosphomutase (MNXR4183_i), EC 5.4.2.10, 5.4.2.2
   alpha-D-glucosamine 1-phosphate(1-) ⇌ 2-ammonio-2-deoxy-D-glucopyranose 6-phosphate(1-)  (intracellular)
   Genes: glmM [Csal_3079] or MetaCyc_GCJW_3348_MONOMER

8. L-glutamine:D-fructose-6-phosphate isomerase (deaminating) (MNXR37162_i), EC 2.6.1.16
   L-glutamine zwitterion + beta-D-fructofuranose 6-phosphate(2-) ⇌ 2-ammonio-2-deoxy-D-glucopyranose 6-phosphate(1-) + L-glutamate  (intracellular)
   Genes: glmS [Csal_3280] or CSAL_RS14635 [Csal_2892] or MetaCyc_GCJW_3549_MONOMER

9. D-glucosamine-6-phosphate aminohydrolase (ketol isomerizing) (MNXR37125_i), EC 3.5.99.6
   H2O + 2-ammonio-2-deoxy-D-glucopyranose 6-phosphate(1-) ⇌ NH4(+) + beta-D-fructofuranose 6-phosphate(2-)  (intracellular)
   Genes: CSAL_RS14635 [Csal_2892] or glmS [Csal_3280]

10. alpha-D-Glucose 6-phosphate ketol-isomerase (MNXR35757_i), EC 5.3.1.9
   beta-D-fructofuranose 6-phosphate(2-) ⇌ alpha-D-glucose 6-phosphate(2-)  (intracellular)
   Genes: pgi [Csal_0932] or pgi [Csal_2546] or MetaCyc_GCJW_1201_MONOMER or MetaCyc_GCJW_2815_MONOMER

11. ATP:alpha-D-glucose 6-phosphotransferase (MNXR14890_i), EC 2.7.1.1, 2.7.1.2
   H(+) + alpha-D-glucose 6-phosphate(2-) + ADP ⇌ ATP + alpha-D-glucose  (intracellular)
   Genes: glk [Csal_0935]

12. Polyphosphate:D-glucose 6-phosphotransferase (MNXR14977_i), EC 2.7.1.63
   an oligophosphate + alpha-D-glucose ⇌ an oligophosphate + alpha-D-glucose 6-phosphate(2-)  (intracellular)
   Genes: glk [Csal_0935]

13. ATP:D-fructose 6-phosphotransferase (MNXR35952_i), EC 2.7.1.1, 2.7.1.4
   H(+) + ADP + beta-D-fructofuranose 6-phosphate(2-) ⇌ beta-D-fructofuranose + ATP  (intracellular)
   Genes: CSAL_RS04785 [Csal_0931]

14. D-mannose-6-phosphate aldose-ketose-isomerase (MNXR35641_i), EC 5.3.1.8
   beta-D-fructofuranose 6-phosphate(2-) ⇌ D-mannopyranose 6-phosphate(2-)  (intracellular)
   Genes: CSAL_RS08990 [Csal_1774]

15. D-mannose 6-phosphate 1,6-phosphomutase (MNXR4351_i), EC 5.4.2.8
   alpha-D-mannose 1-phosphate(2-) ⇌ D-mannopyranose 6-phosphate(2-)  (intracellular)
   Genes: CSAL_RS15075 [Csal_2983] or MetaCyc_GCJW_3252_MONOMER

16. UDP-glucuronate 4-epimerase (MNXR5459_i), EC 5.1.3.6
   UDP-alpha-D-galacturonate ⇌ UDP-alpha-D-glucuronate(3-)  (intracellular)
   Genes: CSAL_RS08920 [Csal_1760]

17. UDP-glucose:NAD+ 6-oxidoreductase (MNXR24865_i), EC 1.1.1.22
   H2O + UDP-D-glucose(2-) + 2 NAD(+) ⇌ 3 H(+) + 2 NADH(2-) + UDP-alpha-D-glucuronate(3-)  (intracellular)
   Genes: CSAL_RS08925 [Csal_1761] or CSAL_RS09445 [Csal_1860] or MetaCyc_GCJW_2030_MONOMER

18. UDP-N-acetylmuramate:NADP+ oxidoreductase (MNXR56251_i), EC 1.1.1.158
   H(+) + NADH(2-) + UDP-N-acetyl-3-O-(1-carboxylatovinyl)-alpha-D-glucosamine ⇌ UDP-N-acetyl-alpha-D-muramate + NAD(+)  (intracellular)
   Genes: murB [Csal_1591]

19. CDP-4-dehydro-3,6-dideoxy-D-glucose:NAD+ 3-oxydoreductase (MNXR15326_i), EC 1.17.1.1
   H(+) + NADH(2-) + CDP-4-dehydro-6-deoxy-D-glucose(2-) ⇌ CDP-4-dehydro-3,6-dideoxy-D-glucose(2-) + H2O + NAD(+)  (intracellular)
   Genes: CSAL_RS03025 [Csal_0586]

20. CDP-4-dehydro-3,6-dideoxy-D-glucose:NADP+ 3-oxydoreductase (MNXR15327_i), EC 1.17.1.1
   H(+) + CDP-4-dehydro-6-deoxy-D-glucose(2-) + NADPH ⇌ CDP-4-dehydro-3,6-dideoxy-D-glucose(2-) + H2O + NADP(+)  (intracellular)
   Genes: CSAL_RS03025 [Csal_0586]

21. UDP-N-acetylmuramate:NADP+ oxidoreductase (MNXR55988_i), EC 1.1.1.158
   H(+) + UDP-N-acetyl-3-O-(1-carboxylatovinyl)-alpha-D-glucosamine + NADPH ⇌ NADP(+) + UDP-N-acetyl-alpha-D-muramate  (intracellular)
   Genes: murB [Csal_1591] or MetaCyc_GCJW_1860_MONOMER

22. UDP-D-glucuronate carboxy-lyase (UDP-D-xylose-forming) (MNXR5232_i), EC 4.1.1.35
   H(+) + UDP-alpha-D-glucuronate(3-) ⇌ CO(2) + UDP-alpha-D-xylose  (intracellular)

23. Phosphoenolpyruvate:UDP-N-acetyl-D-glucosamine 1-carboxyvinyl-transferase (MNXR55980_i), EC 2.5.1.7
   UDP-N-acetyl-alpha-D-glucosamine(2-) + phosphoenolpyruvate ⇌ UDP-N-acetyl-3-O-(1-carboxylatovinyl)-alpha-D-glucosamine + phosphate  (intracellular)
   Genes: murA [Csal_2214] or MetaCyc_GCJW_2483_MONOMER

24. chitobiose N-acetylglucosaminohydrolase (MNXR5635_i), EC 3.2.1.52
   N,N'-diacetylchitobiose + H2O ⇌ 2 N-acetyl-D-glucosamine  (intracellular)
   Genes: nagZ [Csal_2067]

25. N-acetylmuramate 6-phosphate hydro-lyase (N-acetyl-D-glucosamine 6-phosphate forming) (MNXR393_i), EC 4.2.1.126
   (R)-lactate + N-acetyl-D-glucosamine 6-phosphate ⇌ N-acetyl-beta-muramate 6-phosphate + H2O  (intracellular)

26. GTP:alpha-D-mannose-1-phosphate guanylyltransferase (MNXR3412_i), EC 2.7.7.13
   H(+) + GTP + alpha-D-mannose 1-phosphate(2-) ⇌ diphosphate(3-) + GDP-alpha-D-mannose  (intracellular)
   Genes: CSAL_RS17230 [Csal_1692] or CSAL_RS08990 [Csal_1774]

27. GDP:D-mannose-1-phosphate guanylyltransferase (MNXR55693_i), EC 2.7.7.22
   H(+) + GDP-alpha-D-mannose + phosphate ⇌ H(+) + GDP(2-) + alpha-D-mannose 1-phosphate(2-)  (intracellular)
   Genes: CSAL_RS17230 [Csal_1692] or CSAL_RS08990 [Csal_1774] or MetaCyc_GCJW_1961_MONOMER or MetaCyc_GCJW_2043_MONOMER

28. D-xylose xylohydrolase (MNXR14817_i), EC 3.2.1.37
   H2O + 1,4-beta-D-Xylan ⇌ D-xylose + 1,4-beta-D-Xylan  (intracellular)
   Genes: CSAL_RS05820 [Csal_1143]

Genes: pgi, MetaCyc_GCJW_1201_MONOMER, MetaCyc_GCJW_2815_MONOMER, CSAL_RS15075, glk, galU, MetaCyc_GCJW_2128_MONOMER, CSAL_RS08925, CSAL_RS09445, MetaCyc_GCJW_2030_MONOMER, CSAL_RS04785, CSAL_RS08990, MetaCyc_GCJW_3252_MONOMER, CSAL_RS17230, galE, MetaCyc_GCJW_1991_MONOMER, glmS, CSAL_RS14635, MetaCyc_GCJW_3549_MONOMER, CSAL_RS05820, CSAL_RS08920, glmU, glmM, MetaCyc_GCJW_3348_MONOMER, MetaCyc_GCJW_3551_MONOMER, murA, MetaCyc_GCJW_2483_MONOMER, murB, MetaCyc_GCJW_1860_MONOMER, nagZ, CSAL_RS03025, MetaCyc_GCJW_1961_MONOMER, MetaCyc_GCJW_2043_MONOMER